Cardiolipin Biosynthesis CL(16:1(9Z)/14:0/18:1(9Z)/18:2(9Z,12Z)) (SMP0640246)

Organism: Rattus norvegicus
Category: Metabolite Pathway / Metabolic
Propagated by homology from SMP0209399

Description
Cardiolipin (CL) is an important component of the inner mitochondrial membrane where it constitutes about 20% of the total lipid composition. It is essential for the optimal function of numerous enzymes that are involved in mitochondrial energy metabolism (Wikipedia). Cardiolipin biosynthesis occurs mainly in the mitochondria, but there also exists an alternative synthesis route for CDP-diacylglycerol that takes place in the endoplasmic reticulum. This second route may supplement this pathway. All membrane-localized enzymes are coloured dark green in the image. First, dihydroxyacetone phosphate (or glycerone phosphate) from glycolysis is used by the cytosolic enzyme glycerol-3-phosphate dehydrogenase [NAD(+)] to synthesize sn-glycerol 3-phosphate. Second, the mitochondrial outer membrane enzyme glycerol-3-phosphate acyltransferase esterifies an acyl-group to the sn-1 position of sn-glycerol 3-phosphate to form 1-acyl-sn-glycerol 3-phosphate (lysophosphatidic acid or LPA). Third, the enzyme 1-acyl-sn-glycerol-3-phosphate acyltransferase converts LPA into phosphatidic acid (PA or 1,2-diacyl-sn-glycerol 3-phosphate) by esterifying an acyl-group to the sn-2 position of the glycerol backbone. PA is then transferred to the inner mitochondrial membrane to continue cardiolipin synthesis. Fourth, magnesium-dependent phosphatidate cytidylyltransferase catalyzes the conversion of PA into CDP-diacylglycerol. Fifth, CDP-diacylglycerol--glycerol-3-phosphate 3-phosphatidyltransferase synthesizes phosphatidylglycerophosphate (PGP). Sixth, phosphatidylglycerophosphatase and protein-tyrosine phosphatase dephosphorylates PGP to form phosphatidylglycerol (PG). Last, cardiolipin synthase catalyzes the synthesis of cardiolipin by transferring a phosphatidyl group from a second CDP-diacylglycerol to PG. It requires a divalent metal cation cofactor.

References
PMID 15057822, PMID 22673903, PMID 15489334, PMID 15632090